One subsystem of AGORA2 Erysipelotrichaceae nov ERR1022368, a genome-scale metabolic model of Erysipelotrichaceae nov ERR1022368, version 2.01: 4 reactions and 3 genes.

1. Adenine Phosphoribosyltransferase, EC 2.4.2.7, 2.4.2.8
   Adenine + 5-Phospho-alpha-D-ribose 1-diphosphate => AMP + Diphosphate  (cytosol)
   Genes: ERR1022368.contigs.RAST.CDS.2244

2. Guanine Phosphoribosyltransferase, EC 2.4.2.22, 2.4.2.7, 2.4.2.8
   Guanine + 5-Phospho-alpha-D-ribose 1-diphosphate => GMP + Diphosphate  (cytosol)
   Genes: ERR1022368.contigs.RAST.CDS.1265

3. Hypoxanthine Phosphoribosyltransferase (Hypoxanthine), EC 2.4.2.8
   Hypoxanthine + 5-Phospho-alpha-D-ribose 1-diphosphate => IMP + Diphosphate  (cytosol)
   Genes: ERR1022368.contigs.RAST.CDS.1265

4. uracil phosphoribosyltransferase, EC 2.4.2.9
   5-Phospho-alpha-D-ribose 1-diphosphate + uracil => Diphosphate + UMP  (cytosol)
   Genes: unknown gene and ERR1022368.contigs.RAST.CDS.766

Subsystem: Nucleotide salvage pathway